Generated by homology with MetaCyc database (JunGeng/Microbiota-D3): Reactions with no subsystem (part 2 of 2)
Organism: an organism or community that the file does not name
236 reactions and 300 genes.

114. putrescine/spermidine ABC transporter
   ATP + H2O -> ADP + H+ + phosphate  (system)
   Genes: WP_024852496.1 or WP_024852498.1 or WP_024852923.1 or WP_024853202.1

115. 16S rRNA m5C1407 methyltransferase, EC 2.1.1.178
   16S-rRNA-cytosine1407 + S-Adenosyl-L-methionine -> 16S-rRNA-5-O-methylcytosine1407 + S-adenosyl-L-homocysteine + H+  (system)
   Genes: WP_009244727.1

116. cyclic-di-AMP phosphodiesterase
   cyclic di-3',5'-adenylate + H2O -> 5'-O-phosphonoadenylyl-(3'rarr5')-adenosine + H+  (system)
   Genes: WP_024853898.1

117. pApA hydrolase
   5'-O-phosphonoadenylyl-(3'rarr5')-adenosine + H2O -> 2 AMP + H+  (system)
   Genes: WP_024854620.1

118. oleate kinase
   ATP + oleate -> ADP + oleoyl phosphate  (system)
   Genes: WP_009243844.1 or WP_024852441.1 or WP_024854576.1 or WP_024854893.1

119. fatty acid kinase
   ATP + Fatty-Acids -> ADP + Acyl-Phosphates  (system)
   Genes: WP_024854893.1

120. 16S rRNA 2'-O-ribose C1402 methyltransferase, EC 2.1.1.198
   16S rRNA cytosine + S-Adenosyl-L-methionine -> 16S-rRNA-2-O-methylcytidine1402 + S-adenosyl-L-homocysteine + H+  (system)
   Genes: WP_024853623.1

121. tRNA m2A37 methyltransferase
   2 Reduced-2Fe-2S-Ferredoxins + 2 S-Adenosyl-L-methionine + 16S -rRNA adenine -> S-adenosyl-L-homocysteine + 5'-deoxyadenosine + L-methionine + 2 Oxidized-2Fe-2S-Ferredoxins + 2-O-methyladenosine1067 in 23S rRNA  (system)
   Genes: WP_024854309.1

122. 16S rRNA m62A1518,m62A1519 dimethyltransferase, EC 2.1.1.182
   16S-rRNA-adenine1518-adenine1519 + 4 S-Adenosyl-L-methionine -> 16S-rRNA-N6-dimethyladenine1518-1519 + 4 S-adenosyl-L-homocysteine + 4 H+  (system)
   Genes: WP_024853789.1

123. 16S rRNA m4C1402 methyltransferase, EC 2.1.1.199
   16S rRNA cytosine + S-Adenosyl-L-methionine -> 16S-rRNA-N4-methylcytidine1402 + S-adenosyl-L-homocysteine + H+  (system)
   Genes: WP_024854519.1

124. 16S rRNA m5C967 methyltransferase, EC 2.1.1.176
   16S-rRNA-cytosine967 + S-Adenosyl-L-methionine -> 16S-rRNA-5-O-methylcytosine967 + S-adenosyl-L-homocysteine + H+  (system)
   Genes: WP_024854308.1

125. 23S rRNA m2A2503 methyltransferase, EC 2.1.1.192
   23S-rRNA-adenine-2503 + 2 Reduced-2Fe-2S-Ferredoxins + 2 S-Adenosyl-L-methionine -> 23S-rRNA-2-methyladenine2503 + S-adenosyl-L-homocysteine + 5'-deoxyadenosine + L-methionine + 2 Oxidized-2Fe-2S-Ferredoxins  (system)
   Genes: WP_024854309.1

126. lanthionine ABC transporter
   ATP + H2O -> ADP + H+ + phosphate  (system)
   Genes: WP_004844024.1 or WP_024853485.1 or WP_024854456.1 or WP_024854719.1 or WP_024854720.1

127. 16S rRNA m7G527 methyltransferase, EC 2.1.1.170
   16S-rRNA-guanine-527 + S-Adenosyl-L-methionine -> 16S-rRNA-N7-methylguanine527 + S-adenosyl-L-homocysteine  (system)
   Genes: WP_024853650.1

128. putative inorganic phosphate export protein
   ->
   Genes: WP_022038251.1 or WP_024853072.1

129. D-allose ABC transporter
   ATP + H2O -> ADP + H+ + phosphate  (system)
   Genes: WP_004841571.1 or WP_024853084.1

130. transport of arabinose
   ATP + H2O -> ADP + H+ + phosphate  (system)
   Genes: WP_024853104.1

131. 16S rRNA m3U1498 methyltransferase, EC 2.1.1.193
   16S rRNA uracil + S-Adenosyl-L-methionine -> 16S rRNA containing N3-methylated uridine + S-adenosyl-L-homocysteine + H+  (system)
   Genes: WP_024853043.1

132. 16S rRNA (cytidine1409-2'-O)-methyltransferase, EC 2.1.1.227
   16S-rRNA-cytidine1409 + S-Adenosyl-L-methionine -> 16S-rRNA-2-O-methylcytidine1409 + S-adenosyl-L-homocysteine + H+  (system)
   Genes: WP_004840258.1

133. 23S rRNA 2'-O-ribose G2251 methyltransferase, EC 2.1.1.185
   23S-rRNA-guanine-2551 + S-Adenosyl-L-methionine -> 2-O-methylguanosine2251 in 23S rRNA + S-adenosyl-L-homocysteine + H+  (system)
   Genes: WP_004840888.1

134. chloride:H+ antiporter;chloride:H+ antiporter ClcA
   <->
   Genes: WP_024852816.1

135. 23S rRNA m2G2445 methyltransferase, EC 2.1.1.173
   23S-rRNA-guanine-2445 + S-Adenosyl-L-methionine -> 23S-RRNA-N2-METHYLGUANINE2445 + S-adenosyl-L-homocysteine + H+  (system)
   Genes: WP_009244938.1

136. 23S rRNA (cytidine1920-2'-O)-methyltransferase, EC 2.1.1.226
   23S-rRNA-cytidine-1920 + S-Adenosyl-L-methionine -> 23S-rRNA-2-O-methylcytidine1920 + S-adenosyl-L-homocysteine + H+  (system)
   Genes: WP_004840258.1

137. N-acetyl-DL-methionine transport
   ATP + H2O -> ADP + H+ + phosphate  (system)
   Genes: WP_004841252.1 or WP_022037474.1 or WP_024852729.1 or WP_024853486.1 or WP_024853634.1 or WP_024853635.1 or WP_024854686.1

138. transport of adenine
   <->
   Genes: WP_004842849.1

139. maltose ABC transporter, EC 7.5.2.1
   ATP + H2O -> ADP + H+ + phosphate  (system)
   Genes: WP_022037572.1 or WP_024853622.1 or WP_024854109.1 or WP_024854110.1

140. Fe2+ transporter
   ->
   Genes: WP_024852834.1

141. pyochelin synthase
   salicylate + 2 L-cysteine + NADPH + S-Adenosyl-L-methionine -> S-adenosyl-L-homocysteine + pyochelin + NADP+ + 4 H2O  (system)
   Genes: WP_049903327.1
   Evidence: PMID 11927258

142. D-arabitol 5-phosphate dehydrogenase
   D-arabitol 5-phosphate + NAD+ <-> NADH + H+ + D-ribulose 5-phosphate  (system)
   Genes: WP_024853109.1
   Evidence: PMID 12467497

143. D-arabitol 1-phosphate dehydrogenase, EC 1.1.1.301
   D-arabitol 1-phosphate + NAD+ <-> NADH + H+ + D-xylulose 5-phosphate  (system)
   Genes: WP_024853109.1

144. S-sulfocysteine:H+ symporter
   <->
   Genes: WP_024853575.1

145. L-cysteine exporter
   ATP + H2O -> ADP + H+ + phosphate  (system)
   Genes: WP_024853502.1 or WP_024853503.1

146. D-cystine:H+ symporter
   <->
   Genes: WP_024853575.1

147. branched chain amino acid transporter BrnQ
   <->
   Genes: WP_024852467.1

148. Mn2+ exporter
   ->
   Genes: WP_024853667.1

149. transport of D-xylose
   ATP + H2O -> ADP + H+ + phosphate  (system)
   Genes: WP_009244993.1 or WP_022038564.1 or WP_024854200.1

150. transport of L-glutamate, EC 7.4.2.1
   ATP + H2O -> ADP + H+ + phosphate  (system)
   Genes: WP_024852596.1

151. L-cystine ABC transporter
   ATP + H2O -> ADP + H+ + phosphate  (system)
   Genes: WP_004844024.1 or WP_024853485.1 or WP_024854456.1 or WP_024854719.1 or WP_024854720.1

152. maltotriose ABC transporter, EC 7.5.2.1
   ATP + H2O -> ADP + H+ + phosphate  (system)
   Genes: WP_022037572.1 or WP_024853622.1 or WP_024854109.1 or WP_024854110.1

153. Transport of a dipeptide
   ATP + H2O -> ADP + H+ + phosphate  (system)
   Genes: WP_024854318.1 or WP_024854320.1

154. transport of D-ribose
   ATP + H2O -> ADP + H+ + phosphate  (system)
   Genes: WP_009245688.1 or WP_024853085.1 or WP_024853567.1 or WP_024853568.1 or WP_024853929.1 or WP_024854544.1

155. transport of ferric enterobactin
   ATP + H2O -> ADP + H+ + phosphate  (system)
   Genes: WP_024852376.1 or WP_024854360.1

156. transport of L-aspartate, EC 7.4.2.1
   ATP + H2O -> ADP + H+ + phosphate  (system)
   Genes: WP_024852596.1

157. D-glucosamine PTS permease, EC 2.7.1.191
   GLUM + Hpr-pi-phospho-L-histidines -> D-Glucosamine phosphate + -His-  (system)
   Genes: WP_004844031.1 or WP_024853836.1 or WP_024854609.1

158. methyl-alpha-D-galactpyranoside transport
   <->
   Genes: WP_024853779.1

159. xanthine:H+ symporter XanQ;xanthine:H+ symporter XanP
   <->
   Genes: WP_022036826.1 or WP_024852445.1 or WP_024852937.1

160. taurine ABC transporter
   ATP + H2O -> ADP + H+ + phosphate  (system)
   Genes: WP_024854386.1

161. putrescine/spermidine ABC transporter;transport of putresince
   ATP + H2O -> ADP + H+ + phosphate  (system)
   Genes: WP_024852496.1 or WP_024852497.1 or WP_024852498.1 or WP_024852923.1 or WP_024853202.1 or WP_024854869.1

162. ferric coprogen ABC transporter
   ATP + H2O -> ADP + H+ + phosphate  (system)
   Genes: WP_024852580.1

163. 7-oxolithocholate reductase, EC 1.1.1.201
   7-Beta-Hydroxysteroids + NADP+ <-> 7-Oxosteroids + NADPH + H+  (system)
   Genes: WP_004843516.1

164. nickel ABC transporter
   ATP + H2O -> ADP + H+ + phosphate  (system)
   Genes: WP_024854317.1

165. Cu+ exporting P-type ATPase
   ATP + H2O -> ADP + H+ + phosphate  (system)
   Genes: WP_024852832.1 or WP_024854427.1 or WP_044930650.1

166. methionine transport
   ATP + H2O -> ADP + H+ + phosphate  (system)
   Genes: WP_004841252.1 or WP_022037474.1 or WP_024852729.1 or WP_024853486.1 or WP_024853634.1 or WP_024853635.1 or WP_024854686.1

167. cefoperazone ABC exporter, EC 7.6.2.2
   ATP + H2O -> ADP + H+ + phosphate  (system)
   Genes: WP_004841916.1 or WP_024853025.1 or WP_024853164.1 or WP_024854088.1 or WP_024854155.1

168. urate:H+ symporter
   <->
   Genes: WP_022036826.1 or WP_024852445.1

169. L-methionine S-oxide transport
   ATP + H2O -> ADP + H+ + phosphate  (system)
   Genes: WP_004841252.1 or WP_022037474.1 or WP_024852729.1 or WP_024853486.1 or WP_024853634.1 or WP_024853635.1 or WP_024854686.1

170. D-cystine ABC transporter
   ATP + H2O -> ADP + H+ + phosphate  (system)
   Genes: WP_004844024.1 or WP_024853485.1 or WP_024854456.1 or WP_024854719.1 or WP_024854720.1

171. beta-D-galactosyl-(1->4)-L-rhamnose phosphorylase, EC 2.4.1.247
   beta-D-galactosyl-(1->4)-L-rhamnose + phosphate <-> alpha-D-galactose 1-phosphate + L-Rhamnose  (system)
   Genes: WP_044930401.1

172. transport and phosphorylation of salicin;transport of salicin, EC 2.7.1.199
   salicin + Hpr-pi-phospho-L-histidines -> salicin 6-phosphate + -His-  (system)
   Genes: WP_004844030.1 or WP_024854172.1 or WP_024854917.1 or WP_049903254.1 or WP_081741085.1

173. salicin 6-phosphate glucohydrolase, EC 3.2.1.86
   salicin 6-phosphate + H2O -> salicyl alcohol + beta-D-glucose 6-phosphate  (system)
   Genes: WP_024854124.1

174. homocystine ABC transporter
   ATP + H2O -> ADP + H+ + phosphate  (system)
   Genes: WP_004844024.1 or WP_024853485.1 or WP_024854456.1 or WP_024854719.1 or WP_024854720.1

175. branched chain amino acid transporter BrnQ
   <->
   Genes: WP_024852467.1

176. djenkolate ABC transporter
   ATP + H2O -> ADP + H+ + phosphate  (system)
   Genes: WP_004844024.1 or WP_024853485.1 or WP_024854456.1 or WP_024854719.1 or WP_024854720.1

177. transport of glycerol-3-phosphate
   ATP + H2O -> ADP + H+ + phosphate  (system)
   Genes: WP_004844018.1 or WP_022036909.1 or WP_024852666.1 or WP_024852667.1 or WP_024853276.1 or WP_024853626.1 or WP_024854067.1 or WP_024854128.1 or WP_044930313.1

178. Zn2+-exporting ATPase
   ATP + H2O -> ADP + H+ + phosphate  (system)
   Genes: WP_022038513.1 or WP_024853148.1 or WP_024853314.1

179. L-cystine:H+ symporter
   <->
   Genes: WP_024853575.1

180. melibionate:H+ symporter
   <->
   Genes: WP_024853779.1

181. flavin mononucleotide (FMN) export
   ->
   Genes: WP_024853938.1

182. 2-deoxy-D-glucose PTS permease, EC 2.7.1.199
   2-Deoxy-D-glucose + Hpr-pi-phospho-L-histidines -> 2-deoxy-D-glucose 6-phosphate + -His-  (system)
   Genes: WP_024853836.1

183. maltotetraose ABC transporter, EC 7.5.2.1
   ATP + H2O -> ADP + H+ + phosphate  (system)
   Genes: WP_022037572.1 or WP_024853622.1 or WP_024854109.1 or WP_024854110.1

184. transport of ferric dicitrate
   ATP + H2O -> ADP + H+ + phosphate  (system)
   Genes: WP_024852377.1

185. K+ transporter Kup;K+ transporter TrkH;K+ transporter TrkG
   <->
   Genes: WP_024854433.1

186. trans-4-hydroxy-L-proline dehydratase, EC 4.2.1.172
   trans-4-hydroxy-L-proline -> (S)-1-pyrroline-5-carboxylate + H+ + H2O  (system)
   Genes: WP_024853110.1

187. methyl-alpha-D-galactpyranoside transport
   <->
   Genes: WP_024853779.1

188. transporrt of a glucuronide
   <->
   Genes: WP_024852670.1 or WP_024853151.1 or WP_024853296.1 or WP_024853340.1 or WP_024853690.1 or WP_024853693.1 or WP_024854012.1 or WP_081741108.1 or WP_081741118.1

189. ferrichrome ABC transporter
   ATP + H2O -> ADP + H+ + phosphate  (system)
   Genes: WP_024852580.1

190. calmodulin-stimulated calcium-ATPase;plastid envelope ATPase;calcium-transporting ATPase;plasma membrane calcium-transporting ATPase;plasma membrane Ca2+-ATPase
   ATP + H2O -> ADP + H+ + phosphate  (system)
   Genes: WP_024854716.1

191. D-mannose PTS permease, EC 2.7.1.191
   D-Mannose + Hpr-pi-phospho-L-histidines -> D-mannose-6-phosphate + -His-  (system)
   Genes: WP_024853836.1

192. transport of nitrite;nitrite transporter NirC
   ->
   Genes: WP_024852565.1

193. high-affinity gluconate transporter;D-gluconate transporter;D-gluconate transprter
   <->
   Genes: WP_024852311.1 or WP_024854572.1

194. melibiose:H+ symporter;melibiose:H+/Na+/Li+ symporter
   <->
   Genes: WP_024853779.1

195. beta-isopropylmalate dehydrogenase;3-isopropylmalate dehydrogenase (decarboxylating), EC 1.1.1.85
   (2R,3S)-3-isopropylmalate + NAD+ -> 4-methyl-2-oxopentanoate + CO2 + NADH  (system)
   Genes: WP_024852492.1

196. transport of a glycerophosphodiester
   ATP + H2O -> ADP + H+ + phosphate  (system)
   Genes: WP_004844018.1 or WP_022036909.1 or WP_024852666.1 or WP_024852667.1 or WP_024853276.1 or WP_024853626.1 or WP_024854067.1 or WP_024854128.1 or WP_044930313.1

197. transport of molybdate;molybdate ABC transporter
   ATP + H2O -> ADP + H+ + phosphate  (system)
   Genes: WP_024852924.1 or WP_024852925.1

198. transport and phosphorylation of L-ascorbate, EC 2.7.1.194
   L-ascorbate + Hpr-pi-phospho-L-histidines -> -His- + L-ascorbate 6-phosphate  (system)
   Genes: WP_024854212.1

199. diaminopimelate ABC transporter
   ATP + H2O -> ADP + H+ + phosphate  (system)
   Genes: WP_004844024.1 or WP_024853485.1 or WP_024854456.1 or WP_024854719.1 or WP_024854720.1

200. flavin adenine dinucleotide (FAD) export
   ->
   Genes: WP_024853938.1

201. transport and phosphorylation of chitobiose, EC 2.7.1.196
   Chitobiose + Hpr-pi-phospho-L-histidines -> N,N'-diacetylchitobiose 6'-phosphate + -His-  (system)
   Genes: WP_024853318.1 or WP_114149261.1

202. V-type Na+-translocating ATPase, EC 7.2.2.1
   ATP + H2O <-> ADP + H+ + phosphate  (system)
   Genes: WP_022037102.1 or WP_024853329.1 or WP_024853440.1 or WP_024853445.1 or WP_024853446.1

203. branched chain amino acid transporter BrnQ
   <->
   Genes: WP_024852467.1

204. ribonucleoside triphosphate reductase activase
   Reduced-flavodoxins + Ribonuc-tri-P-reductases-inactive + S-Adenosyl-L-methionine -> 5'-deoxyadenosine + FMNH + L-methionine + H+ + Ribonuc-tri-P-reductases-active  (system)
   Genes: WP_024852510.1

205. 2,3-diketo-L-gulonate:Na+ symporter
   ->
   Genes: WP_004841526.1 or WP_024853113.1 or WP_024853120.1 or WP_024853659.1 or WP_044930109.1

206. methionine transport
   ATP + H2O -> ADP + H+ + phosphate  (system)
   Genes: WP_004841252.1 or WP_022037474.1 or WP_024852729.1 or WP_024853486.1 or WP_024853634.1 or WP_024853635.1 or WP_024854686.1

207. homocystine:H+ symporter
   <->
   Genes: WP_024853575.1

208. plasma membrane H+-ATPase;vacuolar H+-ATPase;H+-exporting ATPase, EC 7.1.2.1
   ATP + H2O -> ADP + H+ + phosphate  (system)
   Genes: WP_024852318.1 or WP_024852321.1 or WP_024854566.1 or WP_024854567.1

209. transport of L-glutamine, EC 7.4.2.1
   ATP + H2O -> ADP + H+ + phosphate  (system)
   Genes: WP_004843566.1 or WP_009244163.1 or WP_024854147.1 or WP_024854721.1

210. K+ transporting ATPase
   ATP + H2O -> ADP + H+ + phosphate  (system)
   Genes: WP_024854598.1 or WP_024854599.1

211. lactulose galactohydrolase
   lactulose + H2O -> D-Fructose + beta-D-galactopyranose  (system)
   Genes: WP_024852403.1 or WP_024852663.1 or WP_024852671.1 or WP_024853293.1 or WP_024854014.1

212. uridine kinase, EC 2.7.1.48
   GTP + uridine -> GDP + H+ + UMP  (system)
   Genes: WP_022037904.1

213. protein deglycase;a [protein]-L-cysteine-S-1-hydroxypropan-2-one deglycase, EC 3.5.1.124
   Protein-Cysteine-Hemithioacetal + H2O -> (R)-lactate + PROT-CYS + H+  (system)
   Genes: WP_024852774.1

214. protein deglycase;L-lysine-N-1-hydroxypropan-2-one deglycase, EC 3.5.1.124
   N(6)-(1-hydroxy-2-oxopropyl)-L-lysine residue + H2O -> (R)-lactate + Protein-L-lysine  (system)
   Genes: WP_024852774.1

215. L-arginine-N-1-hydroxypropan-2-one deglycase;protein deglycase, EC 3.5.1.124
   N(omega)-(1-hydroxy-2-oxopropyl)-L-arginine residue + H2O -> (R)-lactate + H+ + Protein-L-Arginines  (system)
   Genes: WP_024852774.1

216. H+-exporting diphosphatase;vacuolar H+-PPase, EC 7.1.3.1
   diphosphate + H2O -> H+ + 2 phosphate  (system)
   Genes: WP_024854045.1

217. Na(+)-translocating NADH-quinone reductase, EC 7.2.1.1
   NADH + H+ + UQ -> NAD+ + UQH2  (system)
   Genes: WP_004843453.1 or WP_009244754.1 or WP_024854865.1

218. 7beta-dihydroxy-3-oxo-5beta-cholanoyl-CoA 4-oxidoreductase, EC 1.3.1.116
   7beta-hydroxy-3-oxochol-24-oyl-CoA + NAD+ -> 7beta-hydroxy-3-oxochol-4-en-24-oyl-CoA + NADH + H+  (system)
   Genes: WP_024853768.1 or WP_024854675.1 or WP_049903407.1

219. chenodeoxycholate 3alpha-dehydrogenase, EC 1.1.1.392
   chenodeoxycholate + NADP+ <-> 7alpha-hydroxy-3-oxo-5beta-cholanate + NADPH + H+  (system)
   Genes: WP_024854833.1

220. 3-oxo-chenodeoxycholate 3-dehydrogenase, EC 1.1.1.393
   7alpha-hydroxy-3-oxo-5beta-cholanate + NADPH + H+ -> isochenodeoxycholate + NADP+  (system)
   Genes: WP_039959325.1

221. cholate 3alpha-dehydrogenase, EC 1.1.1.392
   cholate + NADP+ <-> 3-dehydrocholate + NADPH + H+  (system)
   Genes: WP_024854833.1
   Evidence: PMID 16299351

222. 3-oxo-ocholate 3-dehydrogenase, EC 1.1.1.393
   3-dehydrocholate + NADPH + H+ -> isocholate + NADP+  (system)
   Genes: WP_039959325.1
   Evidence: PMID 16299351

223. peptidyl-prolyl cis-trans isomerase;Peptidyl-prolyl cis-trans isomerase B, EC 5.2.1.8
   Peptidylproline (omega=180) <-> Peptidylproline (omega=0)  (system)
   Genes: WP_004844021.1 or WP_009245235.1 or WP_023924377.1

224. oxaloacetate keto-enol-isomerase, EC 5.3.2.2
   enol-oxaloacetate -> oxaloacetate  (system)
   Genes: WP_024853637.1

225. selenocysteine lyase, EC 4.4.1.16
   A(H2) + L-selenocysteine -> an oxidized electron carrier + L-alanine + 2 H+ + selenide  (system)
   Genes: WP_024852791.1

226. methylglyoxal synthase, EC 4.2.3.3
   glycerone phosphate -> methylglyoxal + phosphate  (system)
   Genes: WP_004842684.1 or WP_004842886.1

227. methylglyoxal reductase
   methylglyoxal + NADH + H+ -> acetol + NAD+  (system)
   Genes: WP_024852354.1

228. L(+)-tartrate dehydratase, EC 4.2.1.32
   L-tartrate -> oxaloacetate + H2O  (system)
   Genes: WP_004841258.1 or WP_022037117.1 or WP_024853460.1

229. pNP-alpha-L-rhamnoside alpha-L-rhamnosidase, EC 3.2.1.40
   p-nitrophenyl-alpha-L-rhamnopyranoside + H2O -> beta-L-rhamnopyranose + 4-nitrophenol + H+  (system)
   Genes: WP_024853595.1 or WP_024854070.1

230. hesperidin alpha-L-rhamnosidase, EC 3.2.1.40
   hesperidin + H2O -> hesperitin-7-O-beta-D-glucoside + beta-L-rhamnopyranose  (system)
   Genes: WP_024853595.1 or WP_024854070.1

231. naringin alpha-L-rhamnosidase, EC 3.2.1.40
   naringin + H2O -> beta-L-rhamnopyranose + prunin  (system)
   Genes: WP_024853595.1 or WP_024854070.1

232. protein methylthiotransferase, EC 2.8.4.4
   A(H2) + Asp(-) + 2 S-Adenosyl-L-methionine + S-sulfanyl-[sulfur acceptor] -> S-adenosyl-L-homocysteine + an oxidized electron carrier + 5'-deoxyadenosine + L-methionine + 2 H+ + 3-(methylsulfanyl)-L-aspartate residue + Unsulfurated-Sulfur-Acceptors  (system)
   Genes: WP_024852408.1

233. cysteine desulfurtrase;cysteine desulfurase;L-cysteine desulfurase, EC 2.8.1.7
   L-cysteine + Unsulfurated-Sulfur-Acceptors -> L-alanine + S-sulfanyl-[sulfur acceptor]  (system)
   Genes: WP_024852791.1 or WP_024853042.1 or WP_024854561.1

234. isopentenyl-adenosine tRNA methylthiolase, EC 2.8.4.3
   2-methylthio-N-dimethylallyladenosine37 in tRNA + A(H2) + 2 S-Adenosyl-L-methionine + S-sulfanyl-[sulfur acceptor] -> S-adenosyl-L-homocysteine + an oxidized electron carrier + 5'-deoxyadenosine + 2-methylsulfanyl-N6-dimethylallyladenosine37 in tRNA + L-methionine + 2 H+ + Unsulfurated-Sulfur-Acceptors  (system)
   Genes: WP_024852375.1 or WP_024853040.1

235. quinate dehydrogenase, EC 1.1.1.282
   NAD(P)+ + L-quinate -> 3-dehydroquinate + NADH-P-OR-NOP + H+  (system)
   Genes: WP_024852818.1

236. glyoxal reductase, EC 1.1.1.91
   glyoxal + NADH-P-OR-NOP + H+ -> glycolaldehyde + NAD(P)+  (system)
   Genes: WP_024852519.1 or WP_024854227.1